Cardiolipin Biosynthesis CL(14:1(9Z)/18:1(11Z)/20:0/22:0) (SMP0097527, PW098550)

Organism: Drosophila melanogaster
Category: Metabolic

Reactions
1. NADH + Dihydroxyacetone phosphate + Hydrogen Ion => NAD + Glycerol 3-phosphate; enzyme: Glycerol-3-phosphate dehydrogenase [NAD(+)], cytoplasmic (Gpdh)
2. Myristoleoyl-CoA + Glycerol 3-phosphate => Coenzyme A + LPA(14:1(9Z)/0:0); enzyme: BcDNA.GH07066 (mino)
3. LPA(14:1(9Z)/0:0) + cis-Vaccenoyl-CoA => Coenzyme A + PA(14:1(9Z)/18:1(11Z)); enzyme: 1-acyl-sn-glycerol-3-phosphate acyltransferase (Agpat1)
4. Transport: PA(14:1(9Z)/18:1(11Z)) [Mitochondrial Outer Membrane] => PA(14:1(9Z)/18:1(11Z)) [Mitochondrial Inner Membrane]
5. Cytidine triphosphate + PA(14:1(9Z)/18:1(11Z)) => CDP-DG(14:1(9Z)/18:1(11Z)) + Pyrophosphate; enzyme: Phosphatidate cytidylyltransferase (CdsA-RA); EC 2.7.7.41
6. CDP-DG(14:1(9Z)/18:1(11Z)) + Glycerol 3-phosphate => Cytidine monophosphate + PGP(14:1(9Z)/18:1(11Z)); enzyme: CDP-diacylglycerol--glycerol-3-phosphate 3-phosphatidyltransferase (PL D); EC 2.7.8.5
7. PGP(14:1(9Z)/18:1(11Z)) + Water => PG(14:1(9Z)/18:1(11Z)) + Phosphate; enzyme: Phosphatidylglycerophosphatase and protein-tyrosine phosphatase 1 (PTPMT1)
8. PG(14:1(9Z)/18:1(11Z)) + CDP-DG(20:0/22:0) => Cytidine monophosphate + CL(14:1(9Z)/18:1(11Z)/20:0/22:0); enzyme: Probable cardiolipin synthase (CMP-forming) (CLS)

Linked pathways
Glycolysis via Dihydroxyacetone phosphate

Proteins
Phosphatidate cytidylyltransferase (CdsA-RA, B6IDT4); BcDNA.GH07066 (mino, Q9Y137); 1-acyl-sn-glycerol-3-phosphate acyltransferase (Agpat1, Q9VYJ4); Glycerol-3-phosphate dehydrogenase [NAD(+)], cytoplasmic (Gpdh, Q9VML0); CDP-diacylglycerol--glycerol-3-phosphate 3-phosphatidyltransferase (PL D, Q9VE36); Phosphatidylglycerophosphatase and protein-tyrosine phosphatase 1 (PTPMT1, Q9VCI6); Probable cardiolipin synthase (CMP-forming) (CLS, Q9VBN4)

Metabolites
CDP-DG(14:1(9Z)/18:1(11Z)); CDP-DG(20:0/22:0); CL(14:1(9Z)/18:1(11Z)/20:0/22:0); Coenzyme A; Cytidine monophosphate; Cytidine triphosphate; Dihydroxyacetone phosphate; Glycerol 3-phosphate; Hydrogen Ion; LPA(14:1(9Z)/0:0); Myristoleoyl-CoA; NAD; NADH; PA(14:1(9Z)/18:1(11Z)); PG(14:1(9Z)/18:1(11Z)); PGP(14:1(9Z)/18:1(11Z)); Phosphate; Pyrophosphate; Water; cis-Vaccenoyl-CoA

Description
Cardiolipin (CL) is an important component of the inner mitochondrial membrane where it constitutes about 20% of the total lipid composition. It is essential for the optimal function of numerous enzymes that are involved in mitochondrial energy metabolism (Wikipedia). Cardiolipin biosynthesis occurs mainly in the mitochondria, but there also exists an alternative synthesis route for CDP-diacylglycerol that takes place in the endoplasmic reticulum. This second route may supplement this pathway. All membrane-localized enzymes are coloured dark green in the image. First, dihydroxyacetone phosphate (or glycerone phosphate) from glycolysis is used by the cytosolic enzyme glycerol-3-phosphate dehydrogenase [NAD(+)] to synthesize sn-glycerol 3-phosphate. Second, the mitochondrial outer membrane enzyme glycerol-3-phosphate acyltransferase esterifies an acyl-group to the sn-1 position of sn-glycerol 3-phosphate to form 1-acyl-sn-glycerol 3-phosphate (lysophosphatidic acid or LPA). Third, the enzyme 1-acyl-sn-glycerol-3-phosphate acyltransferase converts LPA into phosphatidic acid (PA or 1,2-diacyl-sn-glycerol 3-phosphate) by esterifying an acyl-group to the sn-2 position of the glycerol backbone. PA is then transferred to the inner mitochondrial membrane to continue cardiolipin synthesis. Fourth, magnesium-dependent phosphatidate cytidylyltransferase catalyzes the conversion of PA into CDP-diacylglycerol. Fifth, CDP-diacylglycerol--glycerol-3-phosphate 3-phosphatidyltransferase synthesizes phosphatidylglycerophosphate (PGP). Sixth, phosphatidylglycerophosphatase and protein-tyrosine phosphatase dephosphorylates PGP to form phosphatidylglycerol (PG). Last, cardiolipin synthase catalyzes the synthesis of cardiolipin by transferring a phosphatidyl group from a second CDP-diacylglycerol to PG. It requires a divalent metal cation cofactor.